Pathway: Toluene degradation - Maribacter sp. MJ134
KEGG pathway mare00623
Organism: Maribacter sp. MJ134 (Prokaryotes > Bacteria > Bacteroidota > Maribacter)
Genes are placed on KEGG's reference pathway by orthology. The organism may not use every step.
Only part of this genome's gene assignments is listed here.
Class: Metabolism > Xenobiotics biodegradation and metabolism

Reactions
- 3-Chloro-2-methyldienelactone => 3-Chloro-2-methylmaleylacetate. 3-Chloro-2-methyldienelactone + H2O <=> 3-Chloro-2-methylmaleylacetate (R09220, EC 3.1.1.45). Catalysed by carboxymethylenebutenolidase: EJ994_00265.
- 2-Chloro-5-methyl-cis-dienelactone => 2-Chloro-5-methylmaleylacetate. 2-Chloro-5-methyl-cis-dienelactone + H2O <=> 2-Chloro-5-methylmaleylacetate (R09222, EC 3.1.1.45). Catalysed by carboxymethylenebutenolidase: EJ994_00265.
